One subsystem of Mycoplasma_L_sp__MAG_02__testmultiplegenomes_RAST_fbamodel_SEED_model (TheMEMOLab/SalmonMicrobialGenomeAtlas_SMGA), a genome-scale metabolic model of an organism or community that the file does not name: 4 reactions.
The model file names no subsystems; reactions are grouped by the subsystem or pathway that their identifiers have in BiGG, VMH, KEGG or MetaCyc, so a group may be only a fragment of its pathway.

1. S Adenosyl L methionine glycine N methyltransferase, EC 2.1.1.156, 2.1.1.162, 2.1.1.20
   H+ + Sarcosine + S-Adenosyl-homocysteine => S-Adenosyl-L-methionine + Glycine  (cytosol_0)
   Genes: unknown gene

2. Succinyl-CoA:glycine C-succinyl-transferase(decarboxylating), EC 2.3.1.37
   Glycine + Succinyl-CoA + H+ => CoA + 5-Aminolevulinate + CO2  (cytosol_0)
   Genes: unknown gene

3. Trimethylaminoacetate:L-homosysteine S-methyltransferase, EC 2.1.1.5
   Homocysteine + BET => L-Methionine + Dimethylglycine  (cytosol_0)
   Genes: unknown gene

4. 5,10-Methylenetetrahydrofolate:glycine hydroxymethyltransferase, EC 2.1.2.1
   L-Serine + Tetrahydrofolate => 5-10-Methylenetetrahydrofolate + H2O + Glycine  (cytosol_0)
   Genes: unknown gene

Subsystem: Glycine, serine and threonine metabolism